One subsystem of AGORA2 Staphylococcus aureus M1405, a genome-scale metabolic model of Staphylococcus aureus M1405, version 2.01: 24 reactions and 18 genes.

1. 4-amino-4-deoxychorismate synthase, EC 2.6.1.85
   chorismate + L-glutamine → 4-amino-4-deoxychorismate + L-glutamate  (cytosol)
   Genes: 1169276.3.635_21.peg or 1169276.3.636_22.peg

2. 4-aminobenzoate synthase, EC 4.1.3.38
   4-amino-4-deoxychorismate → 4-Aminobenzoate + H+ + Pyruvate  (cytosol)
   Genes: 1169276.3.636_22.peg or 1169276.3.637.peg

3. dihydropteroate synthase, EC 2.5.1.15
   2-Amino-4-hydroxy-6-hydroxymethyl-7,8-dihydropteridine + 4-Aminobenzoate → Dihydropteroate + H2O  (cytosol)
   Genes: WWQ_RS06195

4. dihydrofolate synthase, EC 6.3.2.12
   ATP + Dihydropteroate + L-glutamate → ADP + 7,8-Dihydrofolate + H+ + phosphate  (cytosol)
   Genes: 1169276.3.1542_11_19.peg

5. dihydrofolate reductase, EC 1.5.1.3
   7,8-Dihydrofolate + NADP+ ⇌ Folate + NADPH  (cytosol)
   Genes: WWQ_RS10660

6. Dihydrofolate Reductase, EC 1.5.1.3
   7,8-Dihydrofolate + H+ + NADPH ⇌ NADP+ + 5,6,7,8-Tetrahydrofolate  (cytosol)
   Genes: 1169276.3.1300_12.peg

7. TetrahydrofolateL-glutamate gamma-ligase (ADP-forming), EC 6.3.2.17
   ATP + L-glutamate + 5,6,7,8-Tetrahydrofolate → ADP + H+ + phosphate + Tetrahydrofolyl-[Glu](2)  (cytosol)
   Genes: 1169276.3.1542_11_19.peg

8. Formate-Tetrahydrofolate Ligase, EC 6.3.2.17
   ATP + Formate + 5,6,7,8-Tetrahydrofolate → 10-Formyltetrahydrofolate + ADP + phosphate  (cytosol)
   Genes: WWQ_RS12165

9. Folylpolyglutamate Synthetase (10Fthf), EC 6.3.2.17
   10-Formyltetrahydrofolate + ATP + 4 L-glutamate → 10-formyltetrahydrofolate-[Glu](5) + ADP + 3 H2O + H+ + phosphate  (cytosol)
   Genes: WWQ_RS11830 and WWQ_RS11830

10. Methenyltetrahydrofolate Cyclohydrolase, EC 3.5.4.9
   H2O + 5,10-Methenyltetrahydrofolate ⇌ 10-Formyltetrahydrofolate + H+  (cytosol)
   Genes: WWQ_RS12165 or (WWQ_RS08860 and WWQ_RS08860)

11. dihydropteroate synthase, EC 2.5.1.15
   2-Amino-4-hydroxy-6-hydroxymethyl-7,8-dihydropteridine diphosphate + 4-Aminobenzoate → Dihydropteroate + Diphosphate  (cytosol)
   Genes: 1169276.3.436.peg

12. alkaline phosphatase (Dihydroneopterin), EC 3.1.3.1
   7,8-dihydroneopterin 3-triphosphate(4-) + 3 H2O → Dihydroneopterin + 2 H+ + 3 phosphate  (cytosol)
   Genes: WWQ_RS16875

13. dihydroneopterin aldolase, EC 4.1.2.25
   Dihydroneopterin → 2-Amino-4-hydroxy-6-hydroxymethyl-7,8-dihydropteridine + glycolaldehyde  (cytosol)
   Genes: 1169276.3.437_7.peg

14. 2-amino-4-hydroxy-6-hydroxymethyldihydropteridine diphosphokinase, EC 2.7.6.3
   2-Amino-4-hydroxy-6-hydroxymethyl-7,8-dihydropteridine + ATP → 2-Amino-4-hydroxy-6-hydroxymethyl-7,8-dihydropteridine diphosphate + AMP + H+  (cytosol)
   Genes: 1169276.3.438.peg

15. Meso-diaminopimelate D-dehydrogenase, EC 1.4.1.16
   meso-2,6-Diaminoheptanedioate + H2O + NADP+ ⇌ H+ + L-2-Amino-6-oxopimelate + NADPH + Ammonium  (cytosol)
   Genes: 1169276.3.1275.peg

16. Dihydroneopterin triphosphate pyrophosphatase, EC 3.6.1.-
   7,8-dihydroneopterin 3-triphosphate(4-) + H2O → Dihydroneopterin monophosphate + H+ + Diphosphate  (cytosol)

17. Dihydroneopterin monophosphate dephosphorylase, EC 3.6.1.-
   Dihydroneopterin monophosphate + H2O → Dihydroneopterin + phosphate  (cytosol)

18. 5-Formethyltetrahydrofolate Cyclo-Ligase, EC 6.3.3.2
   5-formyltetrahydrofolate(2-) + ATP → ADP + 5,10-Methenyltetrahydrofolate + phosphate  (cytosol)
   Genes: WWQ_RS11255

19. Methylenetetrahydrofolate Dehydrogenase (NADP), EC 1.5.1.5
   5,10-Methylenetetrahydrofolate + NADP+ ⇌ 5,10-Methenyltetrahydrofolate + NADPH  (cytosol)
   Genes: WWQ_RS08860 and WWQ_RS08860

20. methylenetetrahydrofolate reductase NADPH2, EC 1.5.1.20
   5-Methyltetrahydrofolate + NADP+ ⇌ 2 H+ + 5,10-Methylenetetrahydrofolate + NADPH  (cytosol)
   Genes: WWQ_RS05555

21. GTP 7, 8-8, 9-Dihydrolase, EC 3.5.4.16
   GTP + H2O → Formamidopyrimidine nucleoside triphosphate  (cytosol)
   Genes: WWQ_RS06640

22. Formamidopyrimidine Nucleoside Triphosphate 7, 8-8, 9-Dihydrolase, EC 3.5.4.16
   Formamidopyrimidine nucleoside triphosphate + H2O → 2,5-Diaminopyrimidine nucleoside triphosphate + Formate + H+  (cytosol)
   Genes: WWQ_RS06640

23. GTP 7, 8-8, 9-Dihydrolase, EC 3.5.4.16
   2,5-Diaminopyrimidine nucleoside triphosphate → 2,5-Diamino-6-(5-triphosphoryl-3,4-trihydroxy-2-oxopentyl)- amino-4-oxopyrimidine  (cytosol)
   Genes: WWQ_RS06640

24. 2-Amino-4-Hydroxy-6- (Erythro-1, 2, 3-Trihydroxypropyl) Dihydropteridine Triphosphate 7, 8-8, 9-Dihydrolase, EC 3.5.4.16
   7,8-dihydroneopterin 3-triphosphate(4-) + H2O → 2,5-Diamino-6-(5-triphosphoryl-3,4-trihydroxy-2-oxopentyl)- amino-4-oxopyrimidine  (cytosol)
   Genes: WWQ_RS06640

Genes: 1169276.3.636_22.peg, 1169276.3.637.peg, 1169276.3.635_21.peg, WWQ_RS16875, 1169276.3.1275.peg, WWQ_RS10660, 1169276.3.1300_12.peg, 1169276.3.1542_11_19.peg, 1169276.3.437_7.peg, WWQ_RS06195, 1169276.3.436.peg, WWQ_RS11830, WWQ_RS11255, WWQ_RS12165, 1169276.3.438.peg, WWQ_RS05555, WWQ_RS08860, WWQ_RS06640

Subsystem: Folate metabolism